177416.18 (emmamglass/PATHGENN): Reactions with no subsystem
Organism: Francisella tularensis subsp. tularensis SCHU S4
86 reactions and 70 genes.
The model names genes by KEGG entries, such as rli:RLO149_c011420. These are probably homologs, not this organism's own genes.

1. N-Acetylmuramoyl-Ala amidohydrolase (rxn02875_c), EC 3.5.1.28
   N-Acetylmuramoyl-Ala + H2O ⇌ N-Acetyl-D-muramoate + L-Alanine  (cytosol)
   Genes: rli:RLO149_c011420 or btf:YBT020_06015

2. Protein biosynthesis (protein_rxn)
   0.5 L-Alanine + 0.25 L-Arginine + 0.5 L-Asparagine + 0.5 L-Aspartate + 0.05 L-Cysteine + 0.25 L-Glutamine + 0.5 L-Glutamate + 0.5 Glycine + 0.05 L-Histidine + 0.5 L-Isoleucine + 0.5 L-Leucine + 0.5 L-Lysine + 0.25 L-Methionine + 0.5 L-Phenylalanine + 0.25 L-Proline + 0.5 L-Serine + 0.5 L-Threonine + 0.05 L-Tryptophan + 0.25 L-Tyrosine + 0.5 L-Valine + H2O + 20 ATP → Protein biosynthesis + 20 ADP + 20 Phosphate  (cytosol)

3. Biomass Reaction (biomass_GmNeg)
   0.4 Protein biosynthesis + 0.15 RNA transcription + 0.05 DNA replication + 0.05 Lipid + 0.2 Cofactor Pool + 20 H2O + 20 ATP → Biomass + 20 ADP + 20 Phosphate  (cytosol)

4. ATP:adenylylsulfate 3'-phosphotransferase (rxn03372_c), EC 2.7.1.25
   Adenylylselenate + ATP ⇌ 3'-Phosphoadenylylselenate + ADP + H+  (cytosol)
   Genes: bja:bll1475 or brk:CWS35_01960 or ftq:RO31_1208 or pmob:HG718_01310

5. (S)-2-Acetolactate pyruvate-lyase (carboxylating) (rxn34626_c), EC 2.2.1.6
   2-Hydroxyethyl-ThPP + Pyruvate ⇌ TPP + (2S)-2-hydroxy-2-methyl-3-oxobutanoate  (cytosol)
   Genes: ftn:FTN_1042 or ftq:RO31_0731 or ftu:FTT_0642

6. (S)-2-Aceto-2-hydroxybutanoate pyruvate-lyase (carboxylating) (rxn31792_c), EC 2.2.1.6
   2-Oxobutyrate + 2-Hydroxyethyl-ThPP ⇌ 2-Aceto-2-hydroxybutanoate + TPP  (cytosol)
   Genes: ftn:FTN_1042 or ftq:RO31_0731 or ftu:FTT_0642

7. 2-Acetolactate pyruvate-lyase (carboxylating) (rxn33391_c), EC 2.2.1.6
   Pyruvate + 2-Hydroxyethyl-ThPP ⇌ TPP + ALCTT  (cytosol)
   Genes: ftn:FTN_1042 or ftq:RO31_0731 or ftu:FTT_0642

8. (5-L-Glutamyl)-Peptide:Se-Methylselenocysteine 5-Glutamyltransferase (rxn06817_c), EC 2.3.2.2
   Se-Methylselenocysteine + (5-L-Glutamyl)-peptide ⇌ 5-L-Glutamyl-Se-methylselenocysteine + Peptide  (cytosol)
   Genes: ftu:FTT_1181c

9. gamma-glutamyltranspeptidase family protein (rxn31675_c), EC 2.3.2.2
   Leukotriene C4 + H2O ⇌ LTD4 + 2-Aminoglutaric acid  (cytosol)
   Genes: ftu:FTT_1181c

10. Gamma Glutamyl Beta Aminopropiononitrile Amidohydrolase (rxn31443_c)
   2-Aminoglutaric acid + H+ + L-3-Cyanoalanine → gamma-Glutamyl-3-aminopropiononitrile + H2O + CO2  (cytosol)
   Genes: ftu:FTT_1181c

11. (FeFe)-hydrogenase (rxn35454_c), EC 1.12.7.2, 1.12.99.-
   2 Reducedferredoxin + 2 H+ ⇌ 2 Oxidizedferredoxin + H2  (cytosol)
   Genes: cpo:COPRO5265_0933 or barc:AOA65_1904 or thg:TCELL_1277

12. Zeta Carotene Hydrogen Donor Oxygen Oxidoreductase (rxn31452_c)
   Neurosporene + H2 → zeta-Carotene  (cytosol)
   Genes: falb:HYN59_11345

13. rxn41598_c, EC 1.18.6.2
   40 H2O + 40 ATP + N2 + 12 Reduced-ferredoxins ⇌ 40 ADP + 40 Phosphate + 2 NH3 + 26 H+ + 3 H2 + 12 Oxidized-ferredoxins  (cytosol)

14. menaquinol:O2 oxidoreductase (H+-transporting) (rxn16334_c), EC 1.10.3.12
   O2 + 2 Menaquinol ⇌ 2 H2O + 2 mql7  (cytosol)
   Genes: tvu:AB849_008550 or bmd:BMD_1861 or tvu:AB849_008545 or pjd:Pjdr2_0127

15. Glycodeoxycholate amidohydrolase (rxn03094_c), EC 3.5.1.24
   Glycodeoxycholate + H2O ⇌ Deoxycholate + Glycine  (cytosol)
   Genes: mtun:MTUNDRAET4_3160 or nsa:Nitsa_1273 or bvs:BARVI_00680

16. Taurodeoxycholate amidohydrolase (rxn03095_c), EC 3.5.1.24
   Taurodeoxycholate + H2O ⇌ Taurine + Deoxycholate  (cytosol)
   Genes: mtun:MTUNDRAET4_3160 or nsa:Nitsa_1273 or bvs:BARVI_00680

17. Pled (rxn26310_c), EC 2.7.7.65
   2 GTP ⇌ cdiGMP + 2 PPi + 2 H+  (cytosol)
   Genes: mbu:Mbur_2108 or tjr:TherJR_1765

18. tRNA containing 5-carboxymethylaminomethyl-2-thiouridine:oxygenoxidoreductase (rxn13976_c), EC 1.5.3.-
   tRNA containing cnm5s2U + H2O + O2 ⇌ Glyoxalate + tRNA containing 5-aminomethyl-2-thiouridine + H2O2  (cytosol)
   Genes: fpt:BZ13_53 or nba:CUN60_06555

19. S-adenosyl-L-methionine:tRNA 5-methylaminomethyl-2-thiouridinemethyltransferase (rxn14216_c), EC 2.1.1.61
   tRNA containing 5-aminomethyl-2-thiouridine + S-Adenosyl-L-methionine ⇌ tRNA containing 5-methylaminomethyl-2-thiouridylate + S-Adenosyl-homocysteine + H+  (cytosol)
   Genes: fpt:BZ13_53 or nba:CUN60_06555

20. precorrin-6Y C5,15-methyltransferase (decarboxylating) (rxn04051_c), EC 2.1.1.132
   Cobalt-precorrin 6B + 2 S-Adenosyl-L-methionine ⇌ Cobalt-precorrin 8 + CO2 + 2 S-Adenosyl-homocysteine + H+  (cytosol)
   Genes: mvn:Mevan_0536

21. tRNA-guanine:queuine tRNA-ribosyltransferase (rxn06485_c), EC 2.4.2.29
   Base Q + tRNA guanine ⇌ tRNA queuine + Guanine  (cytosol)
   Genes: ftu:FTT_1120c or psf:PSE_3210

22. dTDPglucose 4-epimerase (rxn32605_c), EC 5.1.3.2
   dTDPglucose ⇌ dTDP-galactose  (cytosol)
   Genes: ftu:FTT_1462c or ftu:FTT_0791 or nmr:Nmar_0168

23. glutathione-disulfide reductase (rxn34789_c), EC 1.8.1.7
   NADH + H+ + Oxidized glutathione ⇌ NAD + 2 GSH  (cytosol)
   Genes: ftu:FTT_0955c

24. Monocarboxylic acid amide amidohydrolase (rxn06522_c), EC 3.5.1.4
   Monocarboxylic acid amide + H2O ⇌ Carboxylic acid + NH3  (cytosol)
   Genes: lagg:B0E33_10030 or vei:Veis_0353

25. Protein N6 Octanoyl Lysine Sulfur Sulfurtransferase (rxn31528_c)
   2 S + Protein N6-(octanoyl)lysine + S-Adenosyl-L-methionine ⇌ L-Methionine + 5'-Deoxyadenosine + H+ + Protein N6-(lipoyl)lysine  (cytosol)
   Genes: ftu:FTT_0653

26. NADH:(quinone-acceptor) oxidoreductase (rxn06429_c), EC 1.6.5.2
   Vitamin K + NADH + H+ ⇌ Reduced Vitamin K + NAD  (cytosol)
   Genes: dat:HRM2_16600 or esj:SJ05684_b55300 or ftn:FTN_1280 or fts:F92_03745 or ftq:RO31_0244 or meth:MBMB1_1731 or fto:X557_03670

27. CTP:tRNA cytidylyltransferase (rxn16221_c), EC 2.7.7.72
   tRNA with a 3' cytidine + CTP ⇌ tRNA with a 3' CC + PPi + H+  (cytosol)
   Genes: ftu:FTT_0108c

28. ATP:tRNA adenylyltransferase (rxn16223_c), EC 2.7.7.72
   tRNA with a 3' CC + ATP ⇌ tRNA with a 3' CCA end + PPi + H+  (cytosol)
   Genes: ftu:FTT_0108c

29. Atp:L-Selenomethione S-Adenosyltransferase (rxn03264_c), EC 2.5.1.6
   Selenomethionine + H2O + ATP ⇌ Se-Adenosylselenomethionine + Phosphate + PPi + H+  (cytosol)
   Genes: ftu:FTT_0149c

30. Dihydrolipoamide Dehydrogenase (rxn38078_c), EC 1.8.1.4
   NAD + Dihydrolipoamide ⇌ NADH + H+ + Lipoamide  (cytosol)
   Genes: stj:SALIVA_0696 or drm:Dred_0608 or ftu:FTT_1483c

31. 3-Methyl-2-Oxobutanoate:Lipoamide Oxidoreductase(Decarboxylating And Acceptor-2-Methylpropanoylating) (rxn30541_c), EC 1.2.4.4
   3-Methyl-2-oxobutanoate + Lipoamide + H+ → S-(2-Methylpropionyl)-dihydrolipoamide + CO2  (cytosol)
   Genes: phm:PSMK_10410

32. 2-oxoisovalerate dehydrogenase, putative / 3-methyl-2-oxobutanoate dehydrogenase, putative / branched-chain alpha-keto acid dehydrogenase E1 alpha subunit, putative (rxn31250_c), EC 1.2.4.4
   2-Oxo-3-methylvalerate + H+ + Lipoamide ⇌ S-(2-Methylbutanoyl)-dihydrolipoamide + CO2  (cytosol)
   Genes: phm:PSMK_10410

33. PYRUVATEDECARB-RXN (rxn38276_c), EC 1.2.4.1
   Pyruvate + H+ + Lipoamide → CO2 + S-Acetyldihydrolipoamide  (cytosol)
   Genes: ftu:FTT_1485c

34. 4-(phosphonooxy)threonine:NAD oxidoreductase (rxn11663_c), EC 1.1.1.262
   NAD + 4-(Phosphonooxy)-threonine → NADH + CO2 + 3-Amino-2-oxopropyl phosphate  (cytosol)
   Genes: rhj:HZY79_12550

35. rxn03431 (rxn03431_c), EC 1.1.2.8
   NA 1986 + Pyrroloquinoline-quinone → PQQH2 + 2-Propyn-1-al  (cytosol)
   Genes: mars:A8C75_12620

36. 2-Propyn-1-al:NAD+ oxidoreductase (rxn32956_c), EC 1.2.1.3
   H2O + NAD + 2-Propyn-1-al ⇌ Propynoate + NADH + 2 H+  (cytosol)
   Genes: ftu:FTT_0552

37. Purine-Nucleoside:Phosphate Ribosyltransferase (rxn01684_c), EC 2.4.2.1
   Purine + Ribose 1-phosphate → Nebularine + Phosphate  (cytosol)
   Genes: ftu:FTT_0766

38. 4-amino-4-deoxy-alpha-L-arabinopyranosyl ditrans,octacis-undecaprenyl phosphate:KDO2-lipid A 4-amino-4-deoxy-alpha-L-arabinopyranosyltransferase (rxn16623_c), EC 2.4.2.43
   kdo2-lipid a + Undecaprenyl phosphate alpha-L-Ara4N ⇌ alpha-Kdo-(2->4)-alpha-Kdo-(2->6)-[4-P-L-Ara4N]-lipid A + (2Z,6Z,10Z,14Z,18Z,22Z,26Z,30Z,34E,38E)-3,7,11,15,19,23,27,31,35,39,43-undecamethyltetratetraconta-2,6,10,14,18,22,26,30,34,38,42-undecaen-1-yl phosphate  (cytosol)
   Genes: geo:Geob_1553

39. Undecaprenyl Phosphate-Alpha-L-Ara4N Transferase (rxn22826_c), EC 2.4.2.43
   Lipid IV(A) + Undecaprenyl phosphate alpha-L-Ara4N ⇌ Lipid IIA + (2Z,6Z,10Z,14Z,18Z,22Z,26Z,30Z,34E,38E)-3,7,11,15,19,23,27,31,35,39,43-undecamethyltetratetraconta-2,6,10,14,18,22,26,30,34,38,42-undecaen-1-yl phosphate  (cytosol)
   Genes: geo:Geob_1553

40. Undecaprenyl Phosphate-Alpha-L-Ara4N Transferase (rxn22827_c), EC 2.4.2.43
   kdo2-lipid iva + Undecaprenyl phosphate alpha-L-Ara4N ⇌ 4'-alpha-L-Ara4N-alpha-KDO-(2->4)-alpha-KDO-(2->6)-lipid IVA + (2Z,6Z,10Z,14Z,18Z,22Z,26Z,30Z,34E,38E)-3,7,11,15,19,23,27,31,35,39,43-undecamethyltetratetraconta-2,6,10,14,18,22,26,30,34,38,42-undecaen-1-yl phosphate  (cytosol)
   Genes: geo:Geob_1553

41. UDP-glucose:ditrans,octacis-undecaprenyl-phosphate glucose phosphotransferase (rxn16485_c), EC 2.7.8.31
   (2Z,6Z,10Z,14Z,18Z,22Z,26Z,30Z,34E,38E)-3,7,11,15,19,23,27,31,35,39,43-undecamethyltetratetraconta-2,6,10,14,18,22,26,30,34,38,42-undecaen-1-yl phosphate + UDP-glucose ⇌ alpha-D-Glucopyranosyl-diphospho-ditrans,octacis-undecaprenol + UMP  (cytosol)
   Genes: pbor:BSF38_00473 or nim:W01_08590

42. Fructokinase (rxn33497_c), EC 2.7.1.1, 2.7.1.4
   ATP + D-Fructose ⇌ ADP + H+ + D-fructose-6-phosphate  (cytosol)
   Genes: ftu:FTT_1331

43. L-Serine hydro-lyase (adding homocysteine) (rxn03380_c), EC 4.2.1.22
   Selenohomocysteine + L-Serine ⇌ Selenocystathionine + H2O  (cytosol)
   Genes: ftu:FTT_1287

44. ATP:N-acetyl-D-glucosamine 1-phosphotransferase (rxn15882_c), EC 2.7.1.162
   ATP + N-Acetyl-beta-D-glucosamine ⇌ 2-acetamido-2-deoxy-1-O-phosphonato-alpha-D-glucopyranose + ADP + H+  (cytosol)
   Genes: labr:CHH27_22135

45. [enzyme]-S-sulfanylcysteine:tRNA-uridine sulfurtransferase(ATP-hydrolysing) (rxn14132_c), EC 2.8.1.4
   tRNA uridine + C15812 + ATP ⇌ tRNA containing s2U + C15811 + PPi + AMP  (cytosol)
   Genes: ftq:RO31_1976

46. Methanol Hydrogen Peroxide Oxidoreductase (rxn31397_c), EC 1.11.1.21, 1.11.1.6, 1.11.1.7
   Methanol + H2O2 → Formaldehyde + 2 H2O  (cytosol)
   Genes: ftu:FTT_0721c

47. 3alpha,7alpha-Dihydroxy-5beta-cholestan-26-al:NAD+ oxidoreductase (rxn33557_c), EC 1.2.1.3
   3alpha,7alpha-Dihydroxy-5beta-cholestan-26-al + H2O + NAD ⇌ 3alpha,7alpha-Dihydroxy-5beta-cholestanate + NADH + 2 H+  (cytosol)
   Genes: ftu:FTT_0552

48. 1.3.1.10-RXN (rxn37889_c), EC 1.3.1.104, 1.3.1.39
   Acyl-[acyl-carrier protein] + NADP ⇌ trans-2,3-Dehydroacyl-[acyl-carrier protein] + NADPH + H+  (cytosol)
   Genes: ftu:FTT_0782

49. Cytochrome C Oxidase (rxn33884_c), EC 1.7.2.1, 1.9.3.1
   O2 + 4 H+ + 4 Cytochrome c2+ ⇌ 2 H2O + 4 Cytochrome c3+  (cytosol)
   Genes: bgo:BM43_1044

50. 3'(2'),5'-BISPHOSPHATE-NUCLEOTIDASE-RXN (rxn32810_c), EC 3.1.3.7
   H2O + Adenosine 3-5-bisphosphate → Phosphate + AMP  (cytosol)
   Genes: dal:Dalk_2742

51. Nicotinate Nucleotide Pyrophosphate Phosphoribosyltransferase Carboxylating (rxn31437_c)
   H+ + 5 PRPP + 3 Quinolinate → 13 CO + 6 PPi + 3 Nicotinate ribonucleotide  (cytosol)
   Genes: ftu:FTT_1468c

52. Aconitate Hydratase, Glyoxysome (rxn35518_c), EC 4.2.1.3
   Citrate ⇌ Isocitrate  (cytosol)
   Genes: ftu:FTT_0087

53. 4-Carboxy-2-oxo-3-hexenedioate delta2,delta4-2-oxo,delta3-isomerase (rxn03092_c), EC 5.3.3.10
   4-Carboxy-2-oxo-3-hexenedioate ⇌ 4-Carboxy-2-hydroxyhexa-2,4-dienedioate  (cytosol)
   Genes: nba:CUN60_02350

54. CDP-Diacylglycerol pyrophostatase (n-C14:0) (rxn08200_c), EC 3.6.1.26
   CDP-1,2-ditetradecanoylglycerol + H2O ⇌ 1,2-ditetradecanoyl-sn-glycerol 3-phosphate + CMP + H+  (cytosol)

55. diacylglycerol kinase (n-C14:0) (rxn08295_c), EC 2.7.1.107
   1,2-Diacyl-sn-glycerol ditetradecanoyl + ATP ⇌ ADP + 1,2-ditetradecanoyl-sn-glycerol 3-phosphate  (cytosol)

56. Phospholipase A1 (phosphatidate, n-C14:0) (periplasm) (rxn09124_c), EC 3.1.1.32
   H2O + 1,2-ditetradecanoyl-sn-glycerol 3-phosphate ⇌ H+ + Myristic acid + 2-tetradecanoyl-sn-glycerol 3-phosphate  (cytosol)

57. Lysophospholipase L2 (2-acylglycerophosphotidate, n-C14:0) (rxn08818_c), EC 3.1.1.5
   2-tetradecanoyl-sn-glycerol 3-phosphate + H2O ⇌ Myristic acid + 2 H+ + Glycerol-3-phosphate  (cytosol)

58. Phosphatidylglycerol synthase (n-C14:0) (rxn09109_c), EC 2.7.8.5
   Glycerol-3-phosphate + CDP-1,2-ditetradecanoylglycerol ⇌ Phosphatidylglycerophosphate ditetradecanoyl + CMP  (cytosol)

59. Lipid composition (lipid_rxn)
   0.005 Phosphatidylglycerophosphate ditetradecanoyl + 0.005 Phosphatidylglycerophosphate dihexadecanoyl + 0.005 Phosphatidylglycerol dioctadecanoyl + 0.005 Diglucosyl-1,2 dipalmitoylglycerol + 0.005 Diglucosyl-1,2 dimyristoylglycerol + 0.005 Monoglucosyl-1,2 dipalmitoylglycerol + 0.005 Monoglucosyl-1,2 dimyristoylglycerol → Lipid  (cytosol)

60. Phosphatidylglycerol synthase (n-C16:0) (rxn09111_c), EC 2.7.8.5
   Glycerol-3-phosphate + CDP-1,2-dihexadecanoylglycerol ⇌ Phosphatidylglycerophosphate dihexadecanoyl + CMP  (cytosol)

61. Lysophospholipase L2 (2-acylglycerophosphotidate, n-C18:0) (rxn08822_c), EC 3.1.1.5
   H2O + 2-octadecanoyl-sn-glycerol 3-phosphate ⇌ 2 H+ + Glycerol-3-phosphate + ocdca  (cytosol)

62. Lysophospholipase L2 (2-acylglycerophosphotidate, n-C16:0) (rxn08820_c), EC 3.1.1.5
   2-hexadecanoyl-sn-glycerol 3-phosphate + H2O ⇌ 2 H+ + Glycerol-3-phosphate + Palmitate  (cytosol)

63. Phospholipase A1 (phosphatidate, n-C16:0) (periplasm) (rxn09126_c), EC 3.1.1.32
   H2O + 1,2-dihexadecanoyl-sn-glycerol 3-phosphate ⇌ H+ + Palmitate + 2-hexadecanoyl-sn-glycerol 3-phosphate  (cytosol)

64. Phospholipase A1 (phosphatidate, n-C18:0) (periplasm) (rxn09128_c), EC 3.1.1.32
   1,2-dioctadecanoyl-sn-glycerol 3-phosphate + H2O ⇌ ocdca + 2-octadecanoyl-sn-glycerol 3-phosphate + H+  (cytosol)

65. Fatty acid oxidation (octadecanoate) (rxn10106_c)
   8 NADH + PPi + AMP + 9 Acetyl-CoA + 9 H+ + 8 FADH2 → 8 H2O + ATP + 8 NAD + 9 CoA + 8 FAD + ocdca  (cytosol)

66. Sodium Pump (rxn18910_c), EC 3.6.3.9, 7.2.2.l
   2 K+ [extracellular] + 3 Na+ [extracellular] + H2O [extracellular] + ATP [cytosol] ⇌ 2 K+ [cytosol] + 3 Na+ [cytosol] + ADP [cytosol] + Phosphate [cytosol] + H+ [cytosol]

67. 5',5'''-P-1,P-4-tetraphosphate phosphorylase (rxn12854_c)
   ADP + GTP + H+ ⇌ H2O + Phosphate + AppppA  (cytosol)

68. myristoyl-UDP-glucosyltransferase (monoglucosyl) (rxn10281_c)
   UDP-glucose + 1,2-Diacyl-sn-glycerol ditetradecanoyl ⇌ Monoglucosyl-1,2 dimyristoylglycerol + UDP  (cytosol)

69. myristoyl-UDP-glucosyltransferase (diglucosyl) (rxn10272_c)
   UDP-glucose + Monoglucosyl-1,2 dimyristoylglycerol ⇌ Diglucosyl-1,2 dimyristoylglycerol + UDP  (cytosol)

70. RNA transcription (rna_rxn)
   0.5 CTP + 0.5 UTP + 2 ATP + 0.5 GTP + H2O → RNA transcription + 2 ADP + 2 Phosphate + PPi  (cytosol)

71. palmitoyl-UDP-glucosyltransferase (monoglucosyl) (rxn10280_c)
   1,2-Diacyl-sn-glycerol dihexadecanoyl + UDP-glucose ⇌ UDP + Monoglucosyl-1,2 dipalmitoylglycerol  (cytosol)

72. palmitoyl-UDP-glucosyltransferase (diglucosyl) (rxn10271_c)
   Monoglucosyl-1,2 dipalmitoylglycerol + UDP-glucose ⇌ Diglucosyl-1,2 dipalmitoylglycerol + UDP  (cytosol)

73. DNA replication (dna_rxn)
   dATP + 0.5 dCTP + TTP + 0.5 dGTP + 4 ATP + H2O → DNA replication + 4 ADP + 4 Phosphate + PPi  (cytosol)

74. Fatty acid oxidation (tetradecanoate) (rxn10105_c)
   6 NADH + PPi + AMP + 7 Acetyl-CoA + 7 H+ + 6 FADH2 → 6 H2O + ATP + 6 NAD + 7 CoA + 6 FAD + Myristic acid  (cytosol)

75. protoporphyrinogen oxidase (anaerobic) (rxn09180_c), EC 1.3.3.4
   3 Fumarate + ProtoporphyrinogenIX ⇌ 3 Succinate + Protoporphyrin  (cytosol)

76. 2-Methylpropanoyl-CoA CoA-carbonylmutase (rxn00877_c), EC 5.4.99.13
   Isobutyryl-CoA ⇌ Butyryl-CoA  (cytosol)

77. diacylglycerol kinase (n-C16:0) (rxn34879_c), EC 2.7.1.107
   ATP + 1,2-Diacyl-sn-glycerol dihexadecanoyl ⇌ ADP + 1,2-dihexadecanoyl-sn-glycerol 3-phosphate  (cytosol)

78. CDP-diacylglycerol synthetase (n-C16:0) (rxn08309_c), EC 2.7.7.41
   1,2-dihexadecanoyl-sn-glycerol 3-phosphate + CTP ⇌ CDP-1,2-dihexadecanoylglycerol + PPi + H+  (cytosol)

79. L-lysine:oxygen 6-oxidoreductase (deaminating) (rxn07429_c), EC 1.4.3.20
   H2O + O2 + L-Lysine ⇌ NH3 + H2O2 + 2-Aminoadipate 6-semialdehyde  (cytosol)

80. Fatty acid oxidation (n-C16:0) (rxn10104_c)
   7 NADH + PPi + AMP + 8 Acetyl-CoA + 8 H+ + 7 FADH2 → 7 H2O + ATP + 7 NAD + 8 CoA + 7 FAD + Palmitate  (cytosol)

81. Cofactor Pool (cofactor_rxn)
   0.005 BIOT + 0.005 PAN + 0.005 Pyridoxol + 0.005 Folate + 0.005 Nicotinamide + 0.005 ABEE + 0.005 Riboflavin + 0.005 Thiamin + 0.005 Co2+ + 0.005 Mn2+ + 0.005 Mg + 0.005 Na+ + 0.005 Ca2+ + 0.005 Fe2+ + 0.005 K+ + 0.005 Cl- + 0.005 Acetyl-CoA + 0.0005 CoA + 0.0005 FAD + 0.005 NAD + 0.005 NADH + 0.005 NADP + 0.005 NADPH + 0.005 ATP + 0.005 ADP + 0.5 Phosphate + 0.005 PPi + 0.005 GTP + 0.005 GDP → Cofactor Pool  (cytosol)

82. Hydrogen selenide:NADP+ oxidoreductase (rxn06418_c), EC 1.8.1.2
   3 H2O + 3 NADPH + Selenide ⇌ 3 NADP + 10 H+ + Selenite  (cytosol)

83. biotin carboxylase (rxn34708_c), EC 6.3.4.14
   ATP + H2CO3 + Holo-[carboxylase] ⇌ Carboxybiotin-carboxyl-carrier protein + ADP + Phosphate + H+  (cytosol)
   Genes: ftu:FTT_0473

84. Acetyl-Coa Carboxylase (Biotin-Dependent) (rxn34705_c), EC 6.4.1.2
   Acetyl-CoA + Carboxybiotin-carboxyl-carrier protein ⇌ Malonyl-CoA + Holo-[carboxylase]  (cytosol)
   Genes: ftu:FTT_1498c or ftq:RO31_0402

85. cardiolipin hydrolase (periplasm, n-C18:0) (rxn08224_c)
   cardiolipin tetraoctadecanoyl + H2O ⇌ Phosphatidylglycerol dioctadecanoyl + 1,2-dioctadecanoyl-sn-glycerol 3-phosphate  (cytosol)

86. cardiolipin synthase (periplasmic, n-C18:0) (rxn08231_c)
   2 Phosphatidylglycerol dioctadecanoyl ⇌ Glycerol + cardiolipin tetraoctadecanoyl  (cytosol)